A KEGG organism pathway
Organism: Streptomyces sp. NEAU-S7GS2 (Prokaryotes > Bacteria > Actinomycetota > Kitasatosporales)
Projected from a reference pathway through KEGG orthologs, so not all of it need apply to this organism.
Only part of this genome's gene assignments is listed here.

## Reactions
- Allantoate <=> Urea. Allantoate + H2O <=> (S)-Ureidoglycolate + Urea (R02422, EC 3.5.3.4). Catalysed by allantoicase: alc (DKG71_15020), alc (DKG71_33695).
- Hypoxanthine => IMP. IMP + Diphosphate <=> Hypoxanthine + 5-Phospho-alpha-D-ribose 1-diphosphate (R01132, EC 2.4.2.8). Catalysed by hypoxanthine phosphoribosyltransferase: hpt (DKG71_23670).
- Xanthine => Xanthosine 5'-phosphate. Xanthosine 5'-phosphate + Diphosphate <=> Xanthine + 5-Phospho-alpha-D-ribose 1-diphosphate (R02142, EC 2.4.2.8). Catalysed by hypoxanthine phosphoribosyltransferase: hpt.
- (S)-Allantoin <=> (R)(-)-Allantoin (R03925, EC 5.1.99.3). Catalysed by allantoin racemase: DKG71_33680.
- Guanine => GMP. GMP + Diphosphate <=> Guanine + 5-Phospho-alpha-D-ribose 1-diphosphate (R01229, EC 2.4.2.8). Catalysed by hypoxanthine phosphoribosyltransferase: hpt.

This pathway is Purine metabolism - Streptomyces sp. NEAU-S7GS2.
KEGG pathway stne00230
Class: Metabolism > Nucleotide metabolism

## Modules complete in this genome
- Purine degradation, xanthine => urea (M00546)
